One subsystem of Methylacidiphylum fumariolicum Pic - GEMv1.0.2 (cristalzucsd/Methylacidiphilum_fumariolicum), a genome-scale metabolic model of an organism or community that the file does not name: 7 reactions and 7 genes.
The model file names no subsystems; reactions are grouped by the subsystem or pathway that their identifiers have in BiGG, VMH, KEGG or MetaCyc, so a group may be only a fragment of its pathway.

reaction | equation | compartment | EC | gene rule | PMID
5 10 methylenetetrahydrofolatereductase  NADPH | NADP+ + 5-methyltetrahydrofolate mono-L-glutamate <-> 5,10-methylenetetrahydrofolate mono-L-glutamate + NADPH + H+ | cytosol | 1.5.1.20 | KZZ20_RS03580 | -
Methylenetetrahydrofolate dehydrogenase (NADP) | 5,10-methylenetetrahydrofolate mono-L-glutamate + NADP+ <-> NADPH + 5,10-methenyl-THF mono-L-glutamate | cytosol | 1.5.1.5 | KZZ20_RS02885 | -
Methenyltetrahydrofolate cyclohydrolase | H2O + 5,10-methenyl-THF mono-L-glutamate <-> 10-formyl-THF mono-L-glutamate + H+ | cytosol | 3.5.4.9 | KZZ20_RS02885 | -
Formyltetrahydrofolate deformylase | 10-formyl-THF mono-L-glutamate + H2O -> formate + H+ + a tetrahydrofolate | cytosol | 3.5.1.10 | - | -
Glycine Cleavage System | glycine + NAD+ + a tetrahydrofolate -> ammonium + CO2 + 5,10-methylenetetrahydrofolate mono-L-glutamate + NADH | cytosol | 1.4.1.27 | gcvT [KZZ20_RS04700] or gcvH [KZZ20_RS04705] | -
Formate-tetrahydrofolate ligase | 10-formyl-THF mono-L-glutamate + ADP + phosphate -> ATP + formate + a tetrahydrofolate | cytosol | 6.3.4.3 | KZZ20_RS01535 | -
Glycolaldehyde dehydrogenase | glycolaldehyde + NAD+ + H2O <-> glycolate + NADH + 2 H+ | cytosol | 1.2.1.21 | KZZ20_RS10905 or KZZ20_RS10905 or KZZ20_RS07550 | -

Genes: gcvT, gcvH, KZZ20_RS02885, KZZ20_RS03580, KZZ20_RS10905, KZZ20_RS07550, KZZ20_RS01535

Subsystem: Folate Metabolism